One subsystem of Model Exported from COBRA Toolbox (emilpaulitz/PCM), a genome-scale metabolic model of an organism or community that the file does not name: 4 reactions and 2 genes.

- alpha-Ketoglutarate, 2-Oxoglutarate + Aspartate + 0.0205236 prot_G00554 -> Glutamate + Oxaloacetate in the chloroplast. L-Aspartate:2-oxoglutarate aminotransferase (EC 2.6.1.1), encoded by ATBla_1_2G22170.
- Glutamate + Oxaloacetate + 0.0205236 prot_G00554 -> alpha-Ketoglutarate, 2-Oxoglutarate + Aspartate in the chloroplast. L-Aspartate:2-oxoglutarate aminotransferase (reversible) (EC 2.6.1.1), encoded by ATBla_1_2G22170.
- alpha-Ketoglutarate, 2-Oxoglutarate + Aspartate + 0.0206248 prot_G01176 -> Glutamate + Oxaloacetate in the chloroplast. L-Aspartate:2-oxoglutarate aminotransferase (EC 2.6.1.1), encoded by ATBla_1_4G38830.
- Glutamate + Oxaloacetate + 0.0206248 prot_G01176 -> alpha-Ketoglutarate, 2-Oxoglutarate + Aspartate in the chloroplast. L-Aspartate:2-oxoglutarate aminotransferase (reversible) (EC 2.6.1.1), encoded by ATBla_1_4G38830.

Subsystem: MetaCyc:L-aspartate degradation I